Glyoxylate and dicarboxylate metabolism in an organism or community that the file does not name
Subsystem of SRR9274765.asm1 (Gibbons-Lab/2021_microbiome_course_data), a genome-scale metabolic model of an organism or community that the file does not name. It holds 4 reactions and 7 genes.
The model file names no subsystems; reactions are grouped by the subsystem or pathway that their identifiers have in BiGG, VMH, KEGG or MetaCyc, so a group may be only a fragment of its pathway.

1. 2-dehydro-3-deoxy-phosphogluconate aldolase, EC 4.1.3.16, 4.1.3.42
   4 Hydroxy 2 oxoglutarate <-> Glyoxylate + Pyruvate  (cytosol)
   Genes: k141_142_16 and k141_176_47
   Rhea 18169, 18170; KEGG R00470; MetaNetX MNXR97219

2. Glyoxylate oxidase
   Glyoxylate + H2O + NAD+ -> 2 H+ + NADH + Oxalate  (cytosol)
   Genes: k141_32_29 or k141_68_12
   MetaNetX MNXR100304

3. Serine-glyoxilate aminotransferase, EC 2.6.1.45
   Glyoxylate + L-Serine <-> Glycine + Hydroxypyruvate  (cytosol)
   Rhea 19125, 19126; KEGG R00588; MetaNetX MNXR104361

4. (3R)-3-Hydroxybutanoyl-CoA hydro-lyase, EC 4.2.1.55
   (R)-3-Hydroxybutyryl-CoA <-> Crotonoyl-CoA + H2O  (cytosol)
   Genes: k141_117_20 or k141_12_5 or k141_77_30
   MetaNetX MNXR94890